Fatty acid oxidation in Agrobacterium tumefaciens F2
Subsystem of AGORA 1.03 Agrobacterium tumefaciens F2, a genome-scale metabolic model of Agrobacterium tumefaciens F2. It holds 9 reactions and 13 genes.

1. acetyl-CoA C-acyltransferase (butanoyl-CoA) (r), EC 2.3.1.16, 2.3.1.9
   Acetyl-CoA + Butanoyl-CoA <-> 3-Oxohexanoyl-CoA + CoA  (cytosol)
   Genes: (g.23531.CDS.291 or g.23531.CDS.956 or g.23531.CDS.4086) or (g.23531.CDS.291 or g.23531.CDS.4224 or g.23531.CDS.5091 or g.23531.CDS.4086 or g.23531.CDS.3821 or g.23531.CDS.956)

2. acetyl-CoA C-acyltransferase (hexanoyl-CoA) (r), EC 2.3.1.9
   Acetyl-CoA + Hexanoyl-CoA (n-C6:0CoA) <-> 3-Oxooctanoyl-CoA + CoA  (cytosol)
   Genes: g.23531.CDS.956 or g.23531.CDS.4086 or g.23531.CDS.291

3. acetyl-CoA C-acyltransferase (octanoyl-CoA) (r), EC 2.3.1.16, 2.3.1.9
   Acetyl-CoA + Octanoyl-CoA (n-C8:0CoA) <-> 3-Oxodecanoyl-CoA + CoA  (cytosol)
   Genes: g.23531.CDS.956 or g.23531.CDS.4086 or g.23531.CDS.291

4. acetyl-CoA C-acyltransferase (decanoyl-CoA) (r), EC 2.3.1.9
   Acetyl-CoA + Decanoyl-CoA (n-C10:0CoA) <-> 3-Oxododecanoyl-CoA + CoA  (cytosol)
   Genes: g.23531.CDS.4086 or g.23531.CDS.956 or g.23531.CDS.291

5. acetyl-CoA C-acyltransferase (dodecanoyl-CoA) (r), EC 2.3.1.16, 2.3.1.9
   Acetyl-CoA + Dodecanoyl-CoA (n-C12:0CoA) <-> 3-Oxotetradecanoyl-CoA + CoA  (cytosol)
   Genes: g.23531.CDS.956 or g.23531.CDS.4086 or g.23531.CDS.291

6. acetyl-CoA C-acyltransferase (tetradecanoyl-CoA) (r), EC 2.3.1.155, 2.3.1.16, 2.3.1.9
   Acetyl-CoA + Tetradecanoyl-CoA (n-C14:0CoA) <-> 3-oxopalmitoyl-CoA(4-) + CoA  (cytosol)
   Genes: g.23531.CDS.4086 or g.23531.CDS.956 or g.23531.CDS.291

7. fatty-acyl-ACP hydrolase, EC 3.1.2.21
   H2O + Octanoyl-ACP (n-C8:0ACP) -> acyl carrier protein + H+ + octanoate (n-C8:0)  (cytosol)
   Genes: g.23531.CDS.2541

8. Acetyl Coenzyme A Acp Transacylase, EC 2.3.1.-, 2.3.1.179, 2.3.1.180
   acyl carrier protein + Acetyl-CoA <-> Acetyl-ACP + CoA  (cytosol)
   Genes: g.23531.CDS.2247 and (g.23531.CDS.2439 or g.23531.CDS.2231 or g.23531.CDS.2362)

9. Malonyl Coenzyme A-Acp Transacylase, EC 2.3.1.-, 2.3.1.0, 2.3.1.39
   acyl carrier protein + Malonyl-CoA <-> CoA + Malonyl-[acyl-carrier protein]  (cytosol)
   Genes: g.23531.CDS.2872 or g.23531.CDS.4893

Genes: g.23531.CDS.291, g.23531.CDS.956, g.23531.CDS.4086, g.23531.CDS.4224, g.23531.CDS.5091, g.23531.CDS.3821, g.23531.CDS.2247, g.23531.CDS.2439, g.23531.CDS.2231, g.23531.CDS.2362, g.23531.CDS.2541, g.23531.CDS.2872, g.23531.CDS.4893